A KEGG organism pathway
Organism: Caldisphaera lagunensis (Prokaryotes > Archaea > Thermoproteota > Caldisphaera) (part 1 of 2)
Derived from the reference map by orthology, which does not show that the pathway is active here.

Reaction sequence 1 (genes listed for only part of it):
1) Acetyl-CoA <=> Acetoacetyl-CoA. 2 Acetyl-CoA <=> CoA + Acetoacetyl-CoA (R00238, EC 2.3.1.16, 2.3.1.9). Catalysed by acetyl-CoA C-acetyltransferase: Calag_0129, Calag_0130, Calag_0498, Calag_1038, Calag_1255; acetyl-CoA acyltransferase: Calag_1526.
2) Acetoacetyl-CoA + Acetyl-CoA <=> (S)-3-Hydroxy-3-methylglutaryl-CoA. (S)-3-Hydroxy-3-methylglutaryl-CoA + CoA <=> Acetyl-CoA + H2O + Acetoacetyl-CoA (R01978, EC 2.3.3.10). Catalysed by hydroxymethylglutaryl-CoA synthase: Calag_0499.
3) (S)-3-Hydroxy-3-methylglutaryl-CoA <=> (R)-Mevalonate. (R)-Mevalonate + CoA + 2 NADP+ <=> (S)-3-Hydroxy-3-methylglutaryl-CoA + 2 NADPH + 2 H+ (R02082, EC 1.1.1.34). Catalysed by hydroxymethylglutaryl-CoA reductase (NADPH): Calag_0496.
4) (R)-Mevalonate <=> (R)-5-Phosphomevalonate. ATP + (R)-Mevalonate <=> ADP + (R)-5-Phosphomevalonate (R02245, EC 2.7.1.36). Catalysed by mevalonate kinase: Calag_1564.
5) (R)-5-Phosphomevalonate <=> trans-Anhydromevalonate 5-phosphate. (R)-5-Phosphomevalonate <=> trans-Anhydromevalonate 5-phosphate + H2O (R12894, EC 4.2.1.182). Catalysed by phosphomecalonate degydratase small subunit: Calag_0818; phosphomecalonate degydratase large subunit: Calag_0819.
6) trans-Anhydromevalonate 5-phosphate <=> Isopentenyl phosphate. trans-Anhydromevalonate 5-phosphate <=> Isopentenyl phosphate + CO2 (R12895, EC 4.1.1.126). Catalysed by flavin prenyltransferase: Calag_1042; anhydromevalonate phosphate decarboxylase: Calag_0755.
7) From the product of step 3: (R)-Mevalonate <=> (R)-Mevalonate 3-phosphate. Reaction R10779. No gene is listed for this step.
8) (R)-Mevalonate 3-phosphate <=> (R)-Mevalonate 3,5-bisphosphate. Reaction R10780. No gene is listed for this step.
9) (R)-Mevalonate 3,5-bisphosphate <=> Isopentenyl phosphate. Reaction R10781. No gene is listed for this step.
10) Isopentenyl phosphate <=> Isopentenyl diphosphate. ATP + Isopentenyl phosphate <=> ADP + Isopentenyl diphosphate (R10093, EC 2.7.4.26). Catalysed by isopentenyl phosphate kinase: Calag_0846.
11) Isopentenyl diphosphate <=> Dimethylallyl diphosphate (R01123, EC 5.3.3.2). Catalysed by isopentenyl-diphosphate Delta-isomerase: Calag_0278.

Reaction sequence 2:
1) Chorismate <=> Anthranilate. Chorismate + Ammonia <=> Anthranilate + Pyruvate + H2O (R00985, EC 4.1.3.27). Catalysed by anthranilate synthase component I: Calag_0101; anthranilate synthase component II: Calag_0100. Alternatively: Chorismate + L-Glutamine <=> Anthranilate + Pyruvate + L-Glutamate (R00986, EC 4.1.3.27). Catalysed by anthranilate synthase component I: Calag_0101; anthranilate synthase component II: Calag_0100.
2) Anthranilate <=> N-(5-Phospho-D-ribosyl)anthranilate. N-(5-Phospho-D-ribosyl)anthranilate + Diphosphate <=> Anthranilate + 5-Phospho-alpha-D-ribose 1-diphosphate (R01073, EC 2.4.2.18). Catalysed by anthranilate phosphoribosyltransferase: Calag_0103.
3) N-(5-Phospho-D-ribosyl)anthranilate <=> 1-(2-Carboxyphenylamino)-1-deoxy-D-ribulose 5-phosphate (R03509, EC 5.3.1.24). Catalysed by phosphoribosylanthranilate isomerase: Calag_0102.
4) 1-(2-Carboxyphenylamino)-1-deoxy-D-ribulose 5-phosphate <=> Indoleglycerol phosphate. 1-(2-Carboxyphenylamino)-1-deoxy-D-ribulose 5-phosphate <=> Indoleglycerol phosphate + CO2 + H2O (R03508, EC 4.1.1.48). Catalysed by indole-3-glycerol phosphate synthase: Calag_0099.
5) Indoleglycerol phosphate <=> L-Tryptophan. L-Serine + Indoleglycerol phosphate <=> L-Tryptophan + D-Glyceraldehyde 3-phosphate + H2O (R02722, EC 4.2.1.20). Catalysed by tryptophan synthase alpha chain: Calag_0104; tryptophan synthase beta chain: Calag_0105, Calag_0676.

Reaction sequence 3:
1) L-Aspartate <=> 4-Phospho-L-aspartate. ATP + L-Aspartate <=> ADP + 4-Phospho-L-aspartate (R00480, EC 2.7.2.4). Catalysed by aspartate kinase: Calag_0117.
2) 4-Phospho-L-aspartate <=> L-Aspartate 4-semialdehyde. L-Aspartate 4-semialdehyde + Orthophosphate + NADP+ <=> 4-Phospho-L-aspartate + NADPH + H+ (R02291, EC 1.2.1.11). Catalysed by aspartate-semialdehyde dehydrogenase: Calag_0118.
3) L-Aspartate 4-semialdehyde <=> L-Homoserine. L-Homoserine + NAD+ <=> L-Aspartate 4-semialdehyde + NADH + H+ (R01773, EC 1.1.1.3). Catalysed by homoserine dehydrogenase: Calag_0066. Alternatively: L-Homoserine + NADP+ <=> L-Aspartate 4-semialdehyde + NADPH + H+ (R01775, EC 1.1.1.3). Catalysed by homoserine dehydrogenase: Calag_0066.
4) L-Homoserine <=> O-Phospho-L-homoserine. ATP + L-Homoserine <=> ADP + O-Phospho-L-homoserine (R01771, EC 2.7.1.39). Catalysed by homoserine kinase: Calag_1000.
5) O-Phospho-L-homoserine <=> L-Threonine. O-Phospho-L-homoserine + H2O <=> L-Threonine + Orthophosphate (R01466, EC 4.2.3.1). Catalysed by threonine synthase: Calag_0705, Calag_0894, Calag_1007.

Reaction sequence 4:
1) D-Glucose 1-phosphate <=> dTDP-glucose. dTTP + D-Glucose 1-phosphate <=> Diphosphate + dTDP-glucose (R02328, EC 2.7.7.24). Catalysed by glucose-1-phosphate thymidylyltransferase: Calag_0905, Calag_0942; UDP-N-acetylglucosamine diphosphorylase / glucose-1-phosphate thymidylyltransferase / UDP-N-acetylgalactosamine diphosphorylase / glucosamine-1-phosphate N-acetyltransferase / galactosamine-1-phosphate N-acetyltransferase: Calag_0445.
2) dTDP-glucose <=> dTDP-4-oxo-6-deoxy-D-glucose. dTDP-glucose <=> dTDP-4-oxo-6-deoxy-D-glucose + H2O (R06513, EC 4.2.1.46). Catalysed by dTDP-glucose 4,6-dehydratase: Calag_0943.
3) dTDP-4-oxo-6-deoxy-D-glucose <=> dTDP-4-dehydro-beta-L-rhamnose (R06514, EC 5.1.3.13). Catalysed by dTDP-4-dehydrorhamnose 3,5-epimerase: Calag_0941.
4) dTDP-4-dehydro-beta-L-rhamnose <=> dTDP-L-rhamnose. dTDP-L-rhamnose + NADP+ <=> dTDP-4-dehydro-beta-L-rhamnose + NADPH + H+ (R02777, EC 1.1.1.133). Catalysed by dTDP-4-dehydrorhamnose reductase: Calag_0944.

Reaction sequence 5:
1) Dimethylallyl diphosphate + Isopentenyl diphosphate <=> Geranyl diphosphate. Dimethylallyl diphosphate + Isopentenyl diphosphate <=> Diphosphate + Geranyl diphosphate (R01658, EC 2.5.1.1). Catalysed by geranylgeranyl diphosphate synthase, type I: Calag_0279.
2) Geranyl diphosphate + Isopentenyl diphosphate <=> trans,trans-Farnesyl diphosphate. Geranyl diphosphate + Isopentenyl diphosphate <=> Diphosphate + trans,trans-Farnesyl diphosphate (R02003, EC 2.5.1.10). Catalysed by geranylgeranyl diphosphate synthase, type I: Calag_0279.
3) trans,trans-Farnesyl diphosphate + Isopentenyl diphosphate <=> Geranylgeranyl diphosphate. trans,trans-Farnesyl diphosphate + Isopentenyl diphosphate <=> Diphosphate + Geranylgeranyl diphosphate (R02061, EC 2.5.1.29). Catalysed by geranylgeranyl diphosphate synthase, type I: Calag_0279.

Reaction sequence 6 (genes listed for only part of it):
1) Pyruvate <=> (S)-2-Acetolactate. (S)-2-Acetolactate + CO2 <=> 2 Pyruvate (R00226, EC 2.2.1.6). Catalysed by acetolactate synthase I/II/III large subunit: Calag_0153, Calag_0176, Calag_0836.
2) (S)-2-Acetolactate <=> 3-Hydroxy-3-methyl-2-oxobutanoic acid (R05071, EC 1.1.1.86). Catalysed by ketol-acid reductoisomerase: Calag_0155.
3) 3-Hydroxy-3-methyl-2-oxobutanoic acid <=> (R)-2,3-Dihydroxy-3-methylbutanoate. (R)-2,3-Dihydroxy-3-methylbutanoate + NADP+ <=> 3-Hydroxy-3-methyl-2-oxobutanoic acid + NADPH + H+ (R04440, EC 1.1.1.86). Catalysed by ketol-acid reductoisomerase: Calag_0155.
Alternative to steps 2-3: (S)-2-Acetolactate => (R)-2,3-Dihydroxy-3-methylbutanoate. (R)-2,3-Dihydroxy-3-methylbutanoate + NADP+ <=> (S)-2-Acetolactate + NADPH + H+ (R04439, EC 1.1.1.86). Catalysed by ketol-acid reductoisomerase: Calag_0155.
4) (R)-2,3-Dihydroxy-3-methylbutanoate <=> 3-Methyl-2-oxobutanoic acid. (R)-2,3-Dihydroxy-3-methylbutanoate <=> 3-Methyl-2-oxobutanoic acid + H2O (R04441, EC 4.2.1.9). Catalysed by dihydroxy-acid dehydratase: Calag_0151.
5) 3-Methyl-2-oxobutanoic acid <=> L-Valine. Reaction R01214. No gene is listed for this step.
6) New starting compound: 2-Oxobutanoate <=> (S)-2-Aceto-2-hydroxybutanoate. Pyruvate + 2-Oxobutanoate <=> (S)-2-Aceto-2-hydroxybutanoate + CO2 (R08648, EC 2.2.1.6). Catalysed by acetolactate synthase I/II/III large subunit: Calag_0153, Calag_0176, Calag_0836.
7) (S)-2-Aceto-2-hydroxybutanoate <=> (R)-3-Hydroxy-3-methyl-2-oxopentanoate (R05069, EC 1.1.1.86). Catalysed by ketol-acid reductoisomerase: Calag_0155.
8) (R)-3-Hydroxy-3-methyl-2-oxopentanoate <=> (R)-2,3-Dihydroxy-3-methylpentanoate. (R)-2,3-Dihydroxy-3-methylpentanoate + NADP+ <=> (R)-3-Hydroxy-3-methyl-2-oxopentanoate + NADPH + H+ (R05068, EC 1.1.1.86). Catalysed by ketol-acid reductoisomerase: Calag_0155.
9) (R)-2,3-Dihydroxy-3-methylpentanoate <=> (S)-3-Methyl-2-oxopentanoic acid. (R)-2,3-Dihydroxy-3-methylpentanoate <=> (S)-3-Methyl-2-oxopentanoic acid + H2O (R05070, EC 4.2.1.9). Catalysed by dihydroxy-acid dehydratase: Calag_0151.
10) (S)-3-Methyl-2-oxopentanoic acid <=> L-Isoleucine. Reaction R02199. No gene is listed for this step.

Reaction sequence 7 (genes listed for only part of it):
1) L-Glutamyl-tRNA(Glu) <=> (S)-4-Amino-5-oxopentanoate. L-Glutamyl-tRNA(Glu) + NADPH + H+ <=> (S)-4-Amino-5-oxopentanoate + tRNA(Glu) + NADP+ (R04109, EC 1.2.1.70). Catalysed by glutamyl-tRNA reductase: Calag_0369.
2) (S)-4-Amino-5-oxopentanoate <=> 5-Aminolevulinate. 5-Aminolevulinate <=> (S)-4-Amino-5-oxopentanoate (R02272, EC 5.4.3.8). Catalysed by glutamate-1-semialdehyde 2,1-aminomutase: Calag_1155.
3) 5-Aminolevulinate <=> Porphobilinogen. 2 5-Aminolevulinate <=> Porphobilinogen + 2 H2O (R00036, EC 4.2.1.24). Catalysed by porphobilinogen synthase: Calag_0368.
4) Porphobilinogen <=> Hydroxymethylbilane. 4 Porphobilinogen + H2O <=> Hydroxymethylbilane + 4 Ammonia (R00084, EC 2.5.1.61). Catalysed by hydroxymethylbilane synthase: Calag_1154.
5) Hydroxymethylbilane <=> Uroporphyrinogen III. Hydroxymethylbilane <=> Uroporphyrinogen III + H2O (R03165, EC 4.2.1.75). Catalysed by uroporphyrinogen-III synthase: Calag_1152.
6) Uroporphyrinogen III <=> Precorrin 2. 2 S-Adenosyl-L-methionine + Uroporphyrinogen III <=> 2 S-Adenosyl-L-homocysteine + Precorrin 2 (R03194, EC 2.1.1.107). Catalysed by uroporphyrin-III C-methyltransferase: Calag_1153.
7) Precorrin 2 <=> Sirohydrochlorin. Precorrin 2 + NAD+ <=> Sirohydrochlorin + NADH + H+ (R03947, EC 1.3.1.76). Catalysed by precorrin-2 dehydrogenase: Calag_0058.
8) Sirohydrochlorin <=> Siroheme. Reaction R02864. No gene is listed for this step.

Reaction sequence 8 (genes listed for only part of it):
1) Phosphoenolpyruvate + D-Erythrose 4-phosphate <=> 2-Dehydro-3-deoxy-D-arabino-heptonate 7-phosphate. Phosphoenolpyruvate + D-Erythrose 4-phosphate + H2O <=> 2-Dehydro-3-deoxy-D-arabino-heptonate 7-phosphate + Orthophosphate (R01826, EC 2.5.1.54). Catalysed by 3-deoxy-7-phosphoheptulonate synthase: Calag_0108.
2) 2-Dehydro-3-deoxy-D-arabino-heptonate 7-phosphate <=> 3-Dehydroquinate. 2-Dehydro-3-deoxy-D-arabino-heptonate 7-phosphate <=> 3-Dehydroquinate + Orthophosphate (R03083, EC 4.2.3.4). Catalysed by 3-dehydroquinate synthase: Calag_0109.
3) 3-Dehydroquinate <=> 3-Dehydroshikimate. 3-Dehydroquinate <=> 3-Dehydroshikimate + H2O (R03084, EC 4.2.1.10). Catalysed by 3-dehydroquinate dehydratase I: Calag_0114.
4) 3-Dehydroshikimate <=> Shikimate. Reaction R02413. No gene is listed for this step.
5) Shikimate <=> Shikimate 3-phosphate. ATP + Shikimate <=> ADP + Shikimate 3-phosphate (R02412, EC 2.7.1.71). Catalysed by shikimate kinase: Calag_0112.
6) Shikimate 3-phosphate <=> 5-O-(1-Carboxyvinyl)-3-phosphoshikimate. Phosphoenolpyruvate + Shikimate 3-phosphate <=> Orthophosphate + 5-O-(1-Carboxyvinyl)-3-phosphoshikimate (R03460, EC 2.5.1.19). Catalysed by 3-phosphoshikimate 1-carboxyvinyltransferase: Calag_0113.
7) 5-O-(1-Carboxyvinyl)-3-phosphoshikimate <=> Chorismate. 5-O-(1-Carboxyvinyl)-3-phosphoshikimate <=> Chorismate + Orthophosphate (R01714, EC 4.2.3.5). Catalysed by chorismate synthase: Calag_0111.

Reaction sequence 9 (genes listed for only part of it):
1) L-Aspartate <=> 4-Phospho-L-aspartate. Reaction R00480 (Calag_0117), as in step 1 of reaction sequence 3.
2) 4-Phospho-L-aspartate <=> L-Aspartate 4-semialdehyde. Reaction R02291 (Calag_0118), as in step 2 of reaction sequence 3.
3) L-Aspartate 4-semialdehyde <=> (2S,4S)-4-Hydroxy-2,3,4,5-tetrahydrodipicolinate. L-Aspartate 4-semialdehyde + Pyruvate <=> (2S,4S)-4-Hydroxy-2,3,4,5-tetrahydrodipicolinate + H2O (R10147, EC 4.3.3.7). Catalysed by 4-hydroxy-tetrahydrodipicolinate synthase: Calag_0212.
4) (2S,4S)-4-Hydroxy-2,3,4,5-tetrahydrodipicolinate <=> 2,3,4,5-Tetrahydrodipicolinate. Reaction R04198 or R04199. No gene is listed for this step.
5) 2,3,4,5-Tetrahydrodipicolinate <=> LL-2,6-Diaminoheptanedioate. Reaction R07613. No gene is listed for this step.
6) LL-2,6-Diaminoheptanedioate <=> meso-2,6-Diaminoheptanedioate. Reaction R02735. No gene is listed for this step.
7) meso-2,6-Diaminoheptanedioate <=> L-Lysine. meso-2,6-Diaminoheptanedioate <=> L-Lysine + CO2 (R00451, EC 4.1.1.20). Catalysed by diaminopimelate decarboxylase: Calag_0079.

Reaction sequence 10 (genes listed for only part of it):
1) Ammonia <=> L-Glutamine. ATP + L-Glutamate + Ammonia <=> ADP + Orthophosphate + L-Glutamine (R00253, EC 6.3.1.2). Catalysed by glutamine synthetase: Calag_1103.
2) L-Glutamine <=> Carbamoyl phosphate. 2 ATP + L-Glutamine + HCO3- + H2O <=> 2 ADP + Orthophosphate + L-Glutamate + Carbamoyl phosphate (R00575, EC 6.3.5.5). Catalysed by carbamoyl-phosphate synthase large subunit: Calag_1512; carbamoyl-phosphate synthase small subunit: Calag_1511.
3) Carbamoyl phosphate <=> L-Citrulline. Carbamoyl phosphate + L-Ornithine <=> Orthophosphate + L-Citrulline (R01398, EC 2.1.3.3). Catalysed by ornithine carbamoyltransferase: Calag_1267.
4) L-Citrulline <=> N-(L-Arginino)succinate. Reaction R01954. No gene is listed for this step.
5) N-(L-Arginino)succinate <=> L-Arginine. Reaction R01086. No gene is listed for this step.
6) L-Arginine <=> CO2 + Ammonia. Reaction R13308. No gene is listed for this step.

Reaction sequence 11 (genes listed for only part of it):
1) Siroheme <=> 12,18-Didecarboxysiroheme. Reaction R12000. No gene is listed for this step.
2) 12,18-Didecarboxysiroheme <=> Fe-coproporphyrin III (R12001). Catalysed by Fe-coproporphyrin III synthase: Calag_0057.
3) Fe-coproporphyrin III <=> Heme. Fe-coproporphyrin III + 2 S-Adenosyl-L-methionine <=> Heme + 2 CO2 + 2 5'-Deoxyadenosine + 2 L-Methionine (R12002, EC 1.3.98.6). Catalysed by AdoMet-dependent heme synthase: Calag_0055.

Further reactions:
3-Oxo-OPC8-CoA <=> OPC6-CoA. OPC6-CoA + Acetyl-CoA <=> CoA + 3-Oxo-OPC8-CoA (R07891, EC 2.3.1.16). Catalysed by acetyl-CoA acyltransferase: Calag_1526.
3-Oxo-OPC6-CoA <=> OPC4-CoA. OPC4-CoA + Acetyl-CoA <=> CoA + 3-Oxo-OPC6-CoA (R07895, EC 2.3.1.16). Catalysed by acetyl-CoA acyltransferase: Calag_1526.
3-Oxo-OPC4-CoA <=> (+)-7-Isojasmonic acid CoA. (+)-7-Isojasmonic acid CoA + Acetyl-CoA <=> CoA + 3-Oxo-OPC4-CoA (R07899, EC 2.3.1.16). Catalysed by acetyl-CoA acyltransferase: Calag_1526.
(1R,6R)-6-Hydroxy-2-succinylcyclohexa-2,4-diene-1-carboxylate <=> 2-Succinylbenzoate. 2-Succinylbenzoate + H2O <=> (1R,6R)-6-Hydroxy-2-succinylcyclohexa-2,4-diene-1-carboxylate (R04031, EC 4.2.1.113). Catalysed by o-succinylbenzoate synthase: Calag_0592.
L-Glutamate <=> L-Glutamyl-tRNA(Glu). tRNA(Glu) + L-Glutamate + ATP <=> L-Glutamyl-tRNA(Glu) + Diphosphate + AMP (R05578, EC 6.1.1.17). Catalysed by glutamyl-tRNA synthetase: Calag_0280.
2-Phosphoglycolate <=> Glycolate. 2-Phosphoglycolate + H2O <=> Glycolate + Orthophosphate (R01334, EC 3.1.3.18). Catalysed by phosphoglycolate phosphatase: Calag_0013.
Glycolate + Oxygen <=> Glyoxylate + Hydrogen peroxide (R00475, EC 1.1.3.15). Catalysed by glycolate dehydrogenase FAD-linked subunit: Calag_0248.
Glyoxylate + L-Glutamate <=> 2-Oxoglutarate + Glycine. Glycine + 2-Oxoglutarate <=> Glyoxylate + L-Glutamate (R00372, EC 2.6.1.-). Catalysed by 2-aminoadipate transaminase: Calag_0684, Calag_0708.
Glycine <=> L-Serine. 5,10-Methylenetetrahydrofolate + Glycine + H2O <=> Tetrahydrofolate + L-Serine (R00945, EC 2.1.2.1). Catalysed by glycine hydroxymethyltransferase: Calag_1193.
Hydroxypyruvate <=> D-Glycerate. D-Glycerate + NAD+ <=> Hydroxypyruvate + NADH + H+ (R01388, EC 1.1.1.26). Catalysed by glyoxylate reductase: Calag_1096.
Glycine <=> Ammonia. Glycine + Tetrahydrofolate + NAD+ <=> 5,10-Methylenetetrahydrofolate + Ammonia + CO2 + NADH + H+ (R01221, EC 1.4.1.27). Catalysed by glycine cleavage system P protein (glycine dehydrogenase) subunit 1: Calag_0722; glycine cleavage system P protein (glycine dehydrogenase) subunit 2: Calag_0721; dihydrolipoyl dehydrogenase: Calag_0578, Calag_1243; glycine cleavage system T protein (aminomethyltransferase): Calag_1559; glycine cleavage system H protein: Calag_0980.
D-Ribulose 5-phosphate <=> L-3,4-Dihydroxybutan-2-one 4-phosphate. D-Ribulose 5-phosphate <=> L-3,4-Dihydroxybutan-2-one 4-phosphate + Formate (R07281, EC 4.1.99.12). Catalysed by 3,4-dihydroxy 2-butanone 4-phosphate synthase: Calag_1135.
5-Amino-6-(1-D-ribitylamino)uracil + L-3,4-Dihydroxybutan-2-one 4-phosphate <=> 6,7-Dimethyl-8-(D-ribityl)lumazine. 5-Amino-6-(1-D-ribitylamino)uracil + L-3,4-Dihydroxybutan-2-one 4-phosphate <=> 6,7-Dimethyl-8-(D-ribityl)lumazine + 2 H2O + Orthophosphate (R04457, EC 2.5.1.78). Catalysed by 6,7-dimethyl-8-ribityllumazine synthase: Calag_0339.
6,7-Dimethyl-8-(D-ribityl)lumazine <=> Riboflavin. 2 6,7-Dimethyl-8-(D-ribityl)lumazine <=> Riboflavin + 5-Amino-6-(1-D-ribitylamino)uracil (R00066, EC 2.5.1.9). Catalysed by riboflavin synthase: Calag_1136.
FMN <=> FAD. ATP + FMN <=> Diphosphate + FAD (R00161, EC 2.7.7.2). Catalysed by FAD synthetase: Calag_0535.
1,4-Dihydroxy-2-naphthoate + all-trans-Polyprenyl diphosphate <=> Demethylmenaquinol. all-trans-Polyprenyl diphosphate + 1,4-Dihydroxy-2-naphthoate <=> Demethylmenaquinol + Diphosphate + CO2 (R10757, EC 2.5.1.74). Catalysed by 1,4-dihydroxy-2-naphthoate polyprenyltransferase: Calag_0160, Calag_0428, Calag_1290.
Demethylmenaquinol <=> Menaquinol. Demethylmenaquinol + S-Adenosyl-L-methionine <=> Menaquinol + S-Adenosyl-L-homocysteine (R09736, EC 2.1.1.163). Catalysed by demethylmenaquinone methyltransferase / 2-methoxy-6-polyprenyl-1,4-benzoquinol methylase: Calag_1418.
4-Hydroxy-3-polyprenylbenzoate <=> 2-Polyprenylphenol. 2-Polyprenylphenol + CO2 <=> 4-Hydroxy-3-polyprenylbenzoate (R04985, EC 4.1.1.98). Catalysed by 4-hydroxy-3-polyprenylbenzoate decarboxylase: Calag_0158; flavin prenyltransferase: Calag_1042.
2-Methoxy-6-all-trans-polyprenyl-1,4-benzoquinol <=> 5-Methoxy-2-methyl-3-(all-trans-polyprenyl)benzene-1,4-diol. S-Adenosyl-L-methionine + 2-Methoxy-6-all-trans-polyprenyl-1,4-benzoquinol <=> S-Adenosyl-L-homocysteine + 5-Methoxy-2-methyl-3-(all-trans-polyprenyl)benzene-1,4-diol (R09737, EC 2.1.1.201). Catalysed by demethylmenaquinone methyltransferase / 2-methoxy-6-polyprenyl-1,4-benzoquinol methylase: Calag_1418.
D-Fructose 6-phosphate <=> D-Mannose 6-phosphate. D-Mannose 6-phosphate <=> D-Fructose 6-phosphate (R00772, EC 5.3.1.8). Catalysed by glucose/mannose-6-phosphate isomerase: Calag_1150.
D-Mannose 6-phosphate <=> D-Mannose 1-phosphate (R01818, EC 5.4.2.8). Catalysed by phosphomannomutase / phosphoglucomutase: Calag_0032.
D-Mannose 1-phosphate <=> GDP-mannose. GTP + D-Mannose 1-phosphate <=> Diphosphate + GDP-mannose (R00885, EC 2.7.7.13). Catalysed by mannose-1-phosphate guanylyltransferase: Calag_0463, Calag_0816.
Indoleglycerol phosphate <=> Indole. Indoleglycerol phosphate <=> Indole + D-Glyceraldehyde 3-phosphate (R02340, EC 4.2.1.20). Catalysed by tryptophan synthase alpha chain: Calag_0104; tryptophan synthase beta chain: Calag_0105, Calag_0676.
L-Methionine <=> S-Adenosyl-L-methionine. Orthophosphate + Diphosphate + S-Adenosyl-L-methionine <=> ATP + L-Methionine + H2O (R00177, EC 2.5.1.6). Catalysed by S-adenosylmethionine synthetase: Calag_1486.
Citrate <=> cis-Aconitate. Citrate <=> cis-Aconitate + H2O (R01325, EC 4.2.1.3). Catalysed by aconitate hydratase: Calag_0646.

Name of this pathway: Biosynthesis of secondary metabolites - Caldisphaera lagunensis
KEGG pathway clg01110
Class: Pathway map
